A KEGG organism pathway
Organism: Psychroflexus sp. ALD_RP9 (Prokaryotes > Bacteria > Bacteroidota > Psychroflexus)
Genes are placed on KEGG's reference pathway by orthology. The organism may not use every step.
Only part of this genome's gene assignments is listed here. (part 1 of 2)

Reaction sequence 1:
(1) 5-Phospho-alpha-D-ribose 1-diphosphate <=> 1-(5-Phospho-D-ribosyl)-ATP. 1-(5-Phospho-D-ribosyl)-ATP + Diphosphate <=> ATP + 5-Phospho-alpha-D-ribose 1-diphosphate (R01071, EC 2.4.2.17). Catalysed by ATP phosphoribosyltransferase: IMZ30_11670.
(2) 1-(5-Phospho-D-ribosyl)-ATP <=> Phosphoribosyl-AMP. 1-(5-Phospho-D-ribosyl)-ATP + H2O <=> Phosphoribosyl-AMP + Diphosphate (R04035, EC 3.6.1.31). Catalysed by phosphoribosyl-AMP cyclohydrolase / phosphoribosyl-ATP pyrophosphohydrolase: IMZ30_11635.
(3) Phosphoribosyl-AMP <=> 5-(5-Phospho-D-ribosylaminoformimino)-1-(5-phosphoribosyl)-imidazole-4-carboxamide. Phosphoribosyl-AMP + H2O <=> 5-(5-Phospho-D-ribosylaminoformimino)-1-(5-phosphoribosyl)-imidazole-4-carboxamide (R04037, EC 3.5.4.19). Catalysed by phosphoribosyl-AMP cyclohydrolase / phosphoribosyl-ATP pyrophosphohydrolase: IMZ30_11635.
(4) 5-(5-Phospho-D-ribosylaminoformimino)-1-(5-phosphoribosyl)-imidazole-4-carboxamide <=> N-(5'-Phospho-D-1'-ribulosylformimino)-5-amino-1-(5''-phospho-D-ribosyl)-4-imidazolecarboxamide (R04640, EC 5.3.1.16). Catalysed by phosphoribosylformimino-5-aminoimidazole carboxamide ribotide isomerase: hisA (IMZ30_11645).
(5) N-(5'-Phospho-D-1'-ribulosylformimino)-5-amino-1-(5''-phospho-D-ribosyl)-4-imidazolecarboxamide <=> D-erythro-1-(Imidazol-4-yl)glycerol 3-phosphate. N-(5'-Phospho-D-1'-ribulosylformimino)-5-amino-1-(5''-phospho-D-ribosyl)-4-imidazolecarboxamide + L-Glutamine <=> D-erythro-1-(Imidazol-4-yl)glycerol 3-phosphate + 1-(5'-Phosphoribosyl)-5-amino-4-imidazolecarboxamide + L-Glutamate (R04558, EC 4.3.2.10). Catalysed by imidazole glycerol-phosphate synthase subunit HisF: hisF (IMZ30_11640); imidazole glycerol-phosphate synthase subunit HisH: hisH (IMZ30_11650).
(6) D-erythro-1-(Imidazol-4-yl)glycerol 3-phosphate <=> 3-(Imidazol-4-yl)-2-oxopropyl phosphate. D-erythro-1-(Imidazol-4-yl)glycerol 3-phosphate <=> 3-(Imidazol-4-yl)-2-oxopropyl phosphate + H2O (R03457, EC 4.2.1.19). Catalysed by imidazoleglycerol-phosphate dehydratase / histidinol-phosphatase: hisB (IMZ30_11655).
(7) 3-(Imidazol-4-yl)-2-oxopropyl phosphate <=> L-Histidinol phosphate. L-Histidinol phosphate + 2-Oxoglutarate <=> 3-(Imidazol-4-yl)-2-oxopropyl phosphate + L-Glutamate (R03243, EC 2.6.1.9). Catalysed by histidinol-phosphate aminotransferase: hisC (IMZ30_11660).
(8) L-Histidinol phosphate <=> L-Histidinol. L-Histidinol phosphate + H2O <=> L-Histidinol + Orthophosphate (R03013, EC 3.1.3.15). Catalysed by imidazoleglycerol-phosphate dehydratase / histidinol-phosphatase: hisB.
(9) L-Histidinol <=> L-Histidinal. L-Histidinol + NAD+ <=> L-Histidinal + NADH + H+ (R03012, EC 1.1.1.23). Catalysed by histidinol dehydrogenase: hisD (IMZ30_11665).
(10) L-Histidinal <=> L-Histidine. L-Histidinal + H2O + NAD+ <=> L-Histidine + NADH + H+ (R01163, EC 1.1.1.23). Catalysed by histidinol dehydrogenase: hisD.

Reaction sequence 2 (genes listed for only part of it):
(1) L-Glutamate <=> L-Glutamyl-tRNA(Glu). tRNA(Glu) + L-Glutamate + ATP <=> L-Glutamyl-tRNA(Glu) + Diphosphate + AMP (R05578, EC 6.1.1.17). Catalysed by glutamyl-tRNA synthetase: IMZ30_05285.
(2) L-Glutamyl-tRNA(Glu) <=> (S)-4-Amino-5-oxopentanoate. L-Glutamyl-tRNA(Glu) + NADPH + H+ <=> (S)-4-Amino-5-oxopentanoate + tRNA(Glu) + NADP+ (R04109, EC 1.2.1.70). Catalysed by glutamyl-tRNA reductase: hemA (IMZ30_04110).
(3) (S)-4-Amino-5-oxopentanoate <=> 5-Aminolevulinate. 5-Aminolevulinate <=> (S)-4-Amino-5-oxopentanoate (R02272, EC 5.4.3.8). Catalysed by glutamate-1-semialdehyde 2,1-aminomutase: hemL (IMZ30_01965).
(4) 5-Aminolevulinate <=> Porphobilinogen. 2 5-Aminolevulinate <=> Porphobilinogen + 2 H2O (R00036, EC 4.2.1.24). Catalysed by porphobilinogen synthase: hemB (IMZ30_03840).
(5) Porphobilinogen <=> Hydroxymethylbilane. 4 Porphobilinogen + H2O <=> Hydroxymethylbilane + 4 Ammonia (R00084, EC 2.5.1.61). Catalysed by hydroxymethylbilane synthase: hemC (IMZ30_04105).
(6) Hydroxymethylbilane <=> Uroporphyrinogen III. Hydroxymethylbilane <=> Uroporphyrinogen III + H2O (R03165, EC 4.2.1.75). Catalysed by uroporphyrinogen-III synthase: IMZ30_04100, IMZ30_06840.
(7) Uroporphyrinogen III <=> Coproporphyrinogen III. Uroporphyrinogen III <=> Coproporphyrinogen III + 4 CO2 (R03197, EC 4.1.1.37). Catalysed by uroporphyrinogen decarboxylase: hemE (IMZ30_04095).
(8) Coproporphyrinogen III <=> Protoporphyrinogen IX. Coproporphyrinogen III + Oxygen <=> Protoporphyrinogen IX + 2 CO2 + 2 H2O (R03220, EC 1.3.3.3). Catalysed by coproporphyrinogen III oxidase: hemF (IMZ30_05245). Alternatively: Coproporphyrinogen III + 2 S-Adenosyl-L-methionine <=> Protoporphyrinogen IX + 2 CO2 + 2 L-Methionine + 2 5'-Deoxyadenosine (R06895, EC 1.3.98.3). Catalysed by oxygen-independent coproporphyrinogen III oxidase: hemN (IMZ30_01620).
(9) Protoporphyrinogen IX => Protoporphyrin. Reaction R03222 or R09489 or R12605.
(10) Protoporphyrin <=> Heme. Protoporphyrin + Fe2+ <=> Heme + 2 H+ (R00310, EC 4.98.1.1). Catalysed by protoporphyrin/coproporphyrin ferrochelatase: hemH (IMZ30_04125).

Reaction sequence 3:
(1) Chorismate <=> Anthranilate. Chorismate + Ammonia <=> Anthranilate + Pyruvate + H2O (R00985, EC 4.1.3.27). Catalysed by anthranilate synthase component I: IMZ30_00040; anthranilate synthase component II: IMZ30_00045. Alternatively: Chorismate + L-Glutamine <=> Anthranilate + Pyruvate + L-Glutamate (R00986, EC 4.1.3.27). Catalysed by anthranilate synthase component I: IMZ30_00040; anthranilate synthase component II: IMZ30_00045.
(2) Anthranilate <=> N-(5-Phospho-D-ribosyl)anthranilate. N-(5-Phospho-D-ribosyl)anthranilate + Diphosphate <=> Anthranilate + 5-Phospho-alpha-D-ribose 1-diphosphate (R01073, EC 2.4.2.18). Catalysed by anthranilate phosphoribosyltransferase: trpD (IMZ30_00050).
(3) N-(5-Phospho-D-ribosyl)anthranilate <=> 1-(2-Carboxyphenylamino)-1-deoxy-D-ribulose 5-phosphate (R03509, EC 5.3.1.24). Catalysed by phosphoribosylanthranilate isomerase: IMZ30_00060.
(4) 1-(2-Carboxyphenylamino)-1-deoxy-D-ribulose 5-phosphate <=> Indoleglycerol phosphate. 1-(2-Carboxyphenylamino)-1-deoxy-D-ribulose 5-phosphate <=> Indoleglycerol phosphate + CO2 + H2O (R03508, EC 4.1.1.48). Catalysed by indole-3-glycerol phosphate synthase: trpC (IMZ30_00055).
(5) Indoleglycerol phosphate <=> L-Tryptophan. L-Serine + Indoleglycerol phosphate <=> L-Tryptophan + D-Glyceraldehyde 3-phosphate + H2O (R02722, EC 4.2.1.20). Catalysed by tryptophan synthase alpha chain: IMZ30_00070; tryptophan synthase beta chain: trpB (IMZ30_00065).

Reaction sequence 4 (genes listed for only part of it):
(1) Geranylgeranyl diphosphate <=> Prephytoene diphosphate. 2 Geranylgeranyl diphosphate <=> Diphosphate + Prephytoene diphosphate (R02065, EC 2.5.1.32). Catalysed by 15-cis-phytoene synthase: IMZ30_02340.
(2) Prephytoene diphosphate <=> 15-cis-Phytoene. Prephytoene diphosphate <=> Diphosphate + 15-cis-Phytoene (R04218, EC 2.5.1.32). Catalysed by 15-cis-phytoene synthase: IMZ30_02340.
(3) 15-cis-Phytoene <=> 15,9'-dicis-Phytofluene. Reaction R09653.
(4) 15,9'-dicis-Phytofluene <=> 9,15,9'-tricis-zeta-Carotene. Reaction R09654.
(5) 9,15,9'-tricis-zeta-Carotene <=> 9,9'-dicis-zeta-Carotene. Reaction R09655.
(6) 9,9'-dicis-zeta-Carotene <=> 7,9,9'-tricis-Neurosporene. Reaction R09656.
(7) 7,9,9'-tricis-Neurosporene <=> 7,9,7',9'-tetracis-Lycopene. Reaction R09658.
(8) 7,9,7',9'-tetracis-Lycopene <=> Lycopene. Reaction R07512.
(9) From the product of step 2: 15-cis-Phytoene <=> all-trans-Phytofluene. 15-cis-Phytoene + Acceptor <=> all-trans-Phytofluene + Reduced acceptor (R09692, EC 1.3.99.28, 1.3.99.29, 1.3.99.31). Catalysed by phytoene desaturase: crtI (IMZ30_02335).
(10) all-trans-Phytofluene <=> all-trans-zeta-Carotene. all-trans-Phytofluene + Acceptor <=> all-trans-zeta-Carotene + Reduced acceptor (R04787, EC 1.3.99.28, 1.3.99.29, 1.3.99.31). Catalysed by phytoene desaturase: crtI.
(11) all-trans-zeta-Carotene <=> all-trans-Neurosporene. all-trans-zeta-Carotene + Reduced acceptor + Oxygen <=> all-trans-Neurosporene + 2 H2O + Acceptor (R04798, EC 1.3.99.26, 1.3.99.28, 1.3.99.31). Catalysed by phytoene desaturase: crtI.
(12) all-trans-Neurosporene <=> Lycopene. all-trans-Neurosporene + Reduced acceptor + Oxygen <=> Lycopene + Acceptor + 2 H2O (R04800, EC 1.3.99.26, 1.3.99.31). Catalysed by phytoene desaturase: crtI.

Reaction sequence 5:
(1) D-Glucose 1-phosphate <=> dTDP-glucose. dTTP + D-Glucose 1-phosphate <=> Diphosphate + dTDP-glucose (R02328, EC 2.7.7.24). Catalysed by glucose-1-phosphate thymidylyltransferase: IMZ30_04190, rfbA (IMZ30_06320).
(2) dTDP-glucose <=> dTDP-4-oxo-6-deoxy-D-glucose. dTDP-glucose <=> dTDP-4-oxo-6-deoxy-D-glucose + H2O (R06513, EC 4.2.1.46). Catalysed by dTDP-glucose 4,6-dehydratase: IMZ30_05525, rfbB (IMZ30_05600).
(3) dTDP-4-oxo-6-deoxy-D-glucose <=> dTDP-4-dehydro-beta-L-rhamnose (R06514, EC 5.1.3.13). Catalysed by dTDP-4-dehydrorhamnose 3,5-epimerase: rfbC (IMZ30_05605).
(4) dTDP-4-dehydro-beta-L-rhamnose <=> dTDP-L-rhamnose. dTDP-L-rhamnose + NADP+ <=> dTDP-4-dehydro-beta-L-rhamnose + NADPH + H+ (R02777, EC 1.1.1.133). Catalysed by dTDP-4-dehydrorhamnose reductase: rfbD (IMZ30_05610).

Reaction sequence 6:
(1) Lycopene <=> gamma-Carotene (R05341, EC 5.5.1.19). Catalysed by lycopene beta-cyclase: IMZ30_02360.
(2) gamma-Carotene <=> beta-Carotene (R03824, EC 5.5.1.19). Catalysed by lycopene beta-cyclase: IMZ30_02360.
(3) beta-Carotene <=> beta-Cryptoxanthin. beta-Carotene + 2 Reduced ferredoxin + H+ + Oxygen <=> beta-Cryptoxanthin + 2 Oxidized ferredoxin + H2O (R07558, EC 1.14.15.24). Catalysed by beta-carotene 3-hydroxylase: IMZ30_02345.
(4) beta-Cryptoxanthin <=> Zeaxanthin. beta-Cryptoxanthin + 2 Reduced ferredoxin + H+ + Oxygen <=> Zeaxanthin + 2 Oxidized ferredoxin + H2O (R07559, EC 1.14.15.24). Catalysed by beta-carotene 3-hydroxylase: IMZ30_02345.

Reaction sequence 7:
(1) Dimethylallyl diphosphate + Isopentenyl diphosphate <=> Geranyl diphosphate. Dimethylallyl diphosphate + Isopentenyl diphosphate <=> Diphosphate + Geranyl diphosphate (R01658, EC 2.5.1.1). Catalysed by geranylgeranyl diphosphate synthase, type II: IMZ30_07345.
(2) Geranyl diphosphate + Isopentenyl diphosphate <=> trans,trans-Farnesyl diphosphate. Geranyl diphosphate + Isopentenyl diphosphate <=> Diphosphate + trans,trans-Farnesyl diphosphate (R02003, EC 2.5.1.10). Catalysed by geranylgeranyl diphosphate synthase, type II: IMZ30_07345.
(3) trans,trans-Farnesyl diphosphate + Isopentenyl diphosphate <=> Geranylgeranyl diphosphate. trans,trans-Farnesyl diphosphate + Isopentenyl diphosphate <=> Diphosphate + Geranylgeranyl diphosphate (R02061, EC 2.5.1.29). Catalysed by geranylgeranyl diphosphate synthase, type II: IMZ30_07345.

Reaction sequence 8 (genes listed for only part of it):
(1) GTP <=> 2,5-Diamino-6-(5-phospho-D-ribosylamino)pyrimidin-4(3H)-one. GTP + 4 H2O <=> Formate + 2,5-Diamino-6-(5-phospho-D-ribosylamino)pyrimidin-4(3H)-one + 2 Orthophosphate (R00425, EC 3.5.4.25). Catalysed by 3,4-dihydroxy 2-butanone 4-phosphate synthase / GTP cyclohydrolase II: ribB (IMZ30_10570).
(2) 2,5-Diamino-6-(5-phospho-D-ribosylamino)pyrimidin-4(3H)-one <=> 5-Amino-6-(5'-phosphoribosylamino)uracil. 2,5-Diamino-6-(5-phospho-D-ribosylamino)pyrimidin-4(3H)-one + H2O <=> 5-Amino-6-(5'-phosphoribosylamino)uracil + Ammonia (R03459, EC 3.5.4.26). Catalysed by diaminohydroxyphosphoribosylaminopyrimidine deaminase / 5-amino-6-(5-phosphoribosylamino)uracil reductase: ribD (IMZ30_11970).
(3) 5-Amino-6-(5'-phosphoribosylamino)uracil <=> 5-Amino-6-(5'-phospho-D-ribitylamino)uracil. 5-Amino-6-(5'-phospho-D-ribitylamino)uracil + NADP+ <=> 5-Amino-6-(5'-phosphoribosylamino)uracil + NADPH + H+ (R03458, EC 1.1.1.193). Catalysed by diaminohydroxyphosphoribosylaminopyrimidine deaminase / 5-amino-6-(5-phosphoribosylamino)uracil reductase: ribD.
(4) 5-Amino-6-(5'-phospho-D-ribitylamino)uracil <=> 5-Amino-6-(1-D-ribitylamino)uracil. Reaction R07280.
(5) New starting compound: D-Ribulose 5-phosphate <=> L-3,4-Dihydroxybutan-2-one 4-phosphate. D-Ribulose 5-phosphate <=> L-3,4-Dihydroxybutan-2-one 4-phosphate + Formate (R07281, EC 4.1.99.12). Catalysed by 3,4-dihydroxy 2-butanone 4-phosphate synthase / GTP cyclohydrolase II: ribB.
(6) 5-Amino-6-(1-D-ribitylamino)uracil + L-3,4-Dihydroxybutan-2-one 4-phosphate <=> 6,7-Dimethyl-8-(D-ribityl)lumazine. 5-Amino-6-(1-D-ribitylamino)uracil + L-3,4-Dihydroxybutan-2-one 4-phosphate <=> 6,7-Dimethyl-8-(D-ribityl)lumazine + 2 H2O + Orthophosphate (R04457, EC 2.5.1.78). Catalysed by 6,7-dimethyl-8-ribityllumazine synthase: IMZ30_01785.
(7) 6,7-Dimethyl-8-(D-ribityl)lumazine <=> Riboflavin. 2 6,7-Dimethyl-8-(D-ribityl)lumazine <=> Riboflavin + 5-Amino-6-(1-D-ribitylamino)uracil (R00066, EC 2.5.1.9). Catalysed by riboflavin synthase: IMZ30_06215.
(8) Riboflavin <=> FMN. ATP + Riboflavin <=> ADP + FMN (R00549, EC 2.7.1.26). Catalysed by riboflavin kinase / FMN adenylyltransferase: IMZ30_07015.
(9) FMN <=> FAD. ATP + FMN <=> Diphosphate + FAD (R00161, EC 2.7.7.2). Catalysed by riboflavin kinase / FMN adenylyltransferase: IMZ30_07015.

Reaction sequence 9 (genes listed for only part of it):
(1) Chorismate <=> Isochorismate (R01717, EC 5.4.4.2). Catalysed by isochorismate synthase: IMZ30_01580.
(2) Isochorismate <=> 2-Succinyl-5-enolpyruvyl-6-hydroxy-3-cyclohexene-1-carboxylate. Isochorismate + 2-Oxoglutarate <=> 2-Succinyl-5-enolpyruvyl-6-hydroxy-3-cyclohexene-1-carboxylate + CO2 (R08165, EC 2.2.1.9). Catalysed by 2-succinyl-5-enolpyruvyl-6-hydroxy-3-cyclohexene-1-carboxylate synthase: menD (IMZ30_01575).
(3) 2-Succinyl-5-enolpyruvyl-6-hydroxy-3-cyclohexene-1-carboxylate <=> (1R,6R)-6-Hydroxy-2-succinylcyclohexa-2,4-diene-1-carboxylate. Reaction R08166.
(4) (1R,6R)-6-Hydroxy-2-succinylcyclohexa-2,4-diene-1-carboxylate <=> 2-Succinylbenzoate. 2-Succinylbenzoate + H2O <=> (1R,6R)-6-Hydroxy-2-succinylcyclohexa-2,4-diene-1-carboxylate (R04031, EC 4.2.1.113). Catalysed by o-succinylbenzoate synthase: IMZ30_00440.
(5) 2-Succinylbenzoate <=> 2-Succinylbenzoyl-CoA. ATP + 2-Succinylbenzoate + CoA <=> AMP + Diphosphate + 2-Succinylbenzoyl-CoA (R04030, EC 6.2.1.26). Catalysed by o-succinylbenzoate---CoA ligase: IMZ30_00430.
(6) 2-Succinylbenzoyl-CoA <=> 1,4-Dihydroxy-2-naphthoyl-CoA. 2-Succinylbenzoyl-CoA <=> 1,4-Dihydroxy-2-naphthoyl-CoA + H2O (R07263, EC 4.1.3.36). Catalysed by naphthoate synthase: IMZ30_00685.
(7) 1,4-Dihydroxy-2-naphthoyl-CoA <=> 1,4-Dihydroxy-2-naphthoate. 1,4-Dihydroxy-2-naphthoyl-CoA + H2O <=> 1,4-Dihydroxy-2-naphthoate + CoA (R07262, EC 3.1.2.28). Catalysed by 1,4-dihydroxy-2-naphthoyl-CoA hydrolase: IMZ30_01585.
(8) 1,4-Dihydroxy-2-naphthoate + all-trans-Polyprenyl diphosphate <=> Demethylmenaquinol. all-trans-Polyprenyl diphosphate + 1,4-Dihydroxy-2-naphthoate <=> Demethylmenaquinol + Diphosphate + CO2 (R10757, EC 2.5.1.74). Catalysed by 1,4-dihydroxy-2-naphthoate polyprenyltransferase: menA (IMZ30_09775).
(9) Demethylmenaquinol <=> Menaquinol. Demethylmenaquinol + S-Adenosyl-L-methionine <=> Menaquinol + S-Adenosyl-L-homocysteine (R09736, EC 2.1.1.163). Catalysed by demethylmenaquinone methyltransferase / 2-methoxy-6-polyprenyl-1,4-benzoquinol methylase: ubiE (IMZ30_10285).

Reaction sequence 10 (genes listed for only part of it):
(1) L-Aspartate <=> 4-Phospho-L-aspartate. ATP + L-Aspartate <=> ADP + 4-Phospho-L-aspartate (R00480, EC 2.7.2.4). Catalysed by aspartate kinase: IMZ30_06010.
(2) 4-Phospho-L-aspartate <=> L-Aspartate 4-semialdehyde. L-Aspartate 4-semialdehyde + Orthophosphate + NADP+ <=> 4-Phospho-L-aspartate + NADPH + H+ (R02291, EC 1.2.1.11). Catalysed by aspartate-semialdehyde dehydrogenase: IMZ30_06990.
(3) L-Aspartate 4-semialdehyde <=> (2S,4S)-4-Hydroxy-2,3,4,5-tetrahydrodipicolinate. L-Aspartate 4-semialdehyde + Pyruvate <=> (2S,4S)-4-Hydroxy-2,3,4,5-tetrahydrodipicolinate + H2O (R10147, EC 4.3.3.7). Catalysed by 4-hydroxy-tetrahydrodipicolinate synthase: IMZ30_10085.
(4) (2S,4S)-4-Hydroxy-2,3,4,5-tetrahydrodipicolinate <=> 2,3,4,5-Tetrahydrodipicolinate. 2,3,4,5-Tetrahydrodipicolinate + NAD+ + H2O <=> (2S,4S)-4-Hydroxy-2,3,4,5-tetrahydrodipicolinate + NADH + H+ (R04198, EC 1.17.1.8). Catalysed by 4-hydroxy-tetrahydrodipicolinate reductase: dapB (IMZ30_01820). Alternatively: 2,3,4,5-Tetrahydrodipicolinate + NADP+ + H2O <=> (2S,4S)-4-Hydroxy-2,3,4,5-tetrahydrodipicolinate + NADPH + H+ (R04199, EC 1.17.1.8). Catalysed by 4-hydroxy-tetrahydrodipicolinate reductase: dapB.
(5) 2,3,4,5-Tetrahydrodipicolinate <=> LL-2,6-Diaminoheptanedioate. Reaction R07613.
(6) LL-2,6-Diaminoheptanedioate <=> meso-2,6-Diaminoheptanedioate (R02735, EC 5.1.1.7). Catalysed by diaminopimelate epimerase: IMZ30_09880.
(7) meso-2,6-Diaminoheptanedioate <=> L-Lysine. meso-2,6-Diaminoheptanedioate <=> L-Lysine + CO2 (R00451, EC 4.1.1.20). Catalysed by diaminopimelate decarboxylase: lysA (IMZ30_01340).

Reaction sequence 11 (genes listed for only part of it):
(1) Phosphoenolpyruvate + D-Erythrose 4-phosphate <=> 2-Dehydro-3-deoxy-D-arabino-heptonate 7-phosphate. Reaction R01826.
(2) 2-Dehydro-3-deoxy-D-arabino-heptonate 7-phosphate <=> 3-Dehydroquinate. 2-Dehydro-3-deoxy-D-arabino-heptonate 7-phosphate <=> 3-Dehydroquinate + Orthophosphate (R03083, EC 4.2.3.4). Catalysed by 3-dehydroquinate synthase: aroB (IMZ30_01550).
(3) 3-Dehydroquinate <=> 3-Dehydroshikimate. 3-Dehydroquinate <=> 3-Dehydroshikimate + H2O (R03084, EC 4.2.1.10). Catalysed by 3-dehydroquinate dehydratase II: aroQ (IMZ30_10060).
(4) 3-Dehydroshikimate <=> Shikimate. Reaction R02413.
(5) Shikimate <=> Shikimate 3-phosphate. ATP + Shikimate <=> ADP + Shikimate 3-phosphate (R02412, EC 2.7.1.71). Catalysed by shikimate kinase: IMZ30_02555.
(6) Shikimate 3-phosphate <=> 5-O-(1-Carboxyvinyl)-3-phosphoshikimate. Phosphoenolpyruvate + Shikimate 3-phosphate <=> Orthophosphate + 5-O-(1-Carboxyvinyl)-3-phosphoshikimate (R03460, EC 2.5.1.19). Catalysed by 3-phosphoshikimate 1-carboxyvinyltransferase: aroA (IMZ30_11910).
(7) 5-O-(1-Carboxyvinyl)-3-phosphoshikimate <=> Chorismate. 5-O-(1-Carboxyvinyl)-3-phosphoshikimate <=> Chorismate + Orthophosphate (R01714, EC 4.2.3.5). Catalysed by chorismate synthase: aroC (IMZ30_11380).

Reaction sequence 12 (genes listed for only part of it):
(1) Acetyl-CoA + Oxaloacetate <=> Citrate. Citrate + CoA <=> Acetyl-CoA + H2O + Oxaloacetate (R00351, EC 2.3.3.1). Catalysed by citrate synthase: IMZ30_03130.
(2) Citrate <=> cis-Aconitate. Citrate <=> cis-Aconitate + H2O (R01325, EC 4.2.1.3). Catalysed by aconitate hydratase: IMZ30_02375.
(3) cis-Aconitate <=> Isocitrate. Isocitrate <=> cis-Aconitate + H2O (R01900, EC 4.2.1.3). Catalysed by aconitate hydratase: IMZ30_02375.
(4) Isocitrate <=> Glyoxylate. Reaction R00479.
(5) Acetyl-CoA + Glyoxylate => (S)-Malate. Reaction R00472 or R00473 then R10612.
(6) (S)-Malate <=> Oxaloacetate. (S)-Malate + NAD+ <=> Oxaloacetate + NADH + H+ (R00342, EC 1.1.1.37). Catalysed by malate dehydrogenase: IMZ30_08440.

Reaction sequence 13 (genes listed for only part of it):
(1) L-Valine <=> 3-Methyl-2-oxobutanoic acid. L-Valine + 2-Oxoglutarate <=> 3-Methyl-2-oxobutanoic acid + L-Glutamate (R01214, EC 2.6.1.42). Catalysed by branched-chain amino acid aminotransferase: IMZ30_01000, IMZ30_08120.
(2) 3-Methyl-2-oxobutanoic acid <=> 2-Dehydropantoate. 5,10-Methylenetetrahydrofolate + 3-Methyl-2-oxobutanoic acid + H2O <=> Tetrahydrofolate + 2-Dehydropantoate (R01226, EC 2.1.2.11). Catalysed by 3-methyl-2-oxobutanoate hydroxymethyltransferase: panB (IMZ30_00495).
(3) 2-Dehydropantoate <=> (R)-Pantoate. Reaction R02472.
(4) New starting compound: L-Aspartate <=> beta-Alanine. L-Aspartate <=> beta-Alanine + CO2 (R00489, EC 4.1.1.11). Catalysed by aspartate 1-decarboxylase: IMZ30_03995.
(5) (R)-Pantoate + beta-Alanine <=> Pantothenate. ATP + (R)-Pantoate + beta-Alanine <=> AMP + Diphosphate + Pantothenate (R02473, EC 6.3.2.1). Catalysed by pantoate--beta-alanine ligase: IMZ30_04000.

Reaction sequence 14 (genes listed for only part of it):
(1) Acetyl-CoA <=> Acetoacetyl-CoA. 2 Acetyl-CoA <=> CoA + Acetoacetyl-CoA (R00238, EC 2.3.1.16, 2.3.1.9). Catalysed by acetyl-CoA C-acetyltransferase: IMZ30_11845; acetyl-CoA acyltransferase: IMZ30_01385.
(2) Acetoacetyl-CoA + Acetyl-CoA <=> (S)-3-Hydroxy-3-methylglutaryl-CoA. Reaction R01978.
(3) (S)-3-Hydroxy-3-methylglutaryl-CoA <=> (R)-Mevalonate. Reaction R02082.
(4) (R)-Mevalonate <=> (R)-5-Phosphomevalonate. ATP + (R)-Mevalonate <=> ADP + (R)-5-Phosphomevalonate (R02245, EC 2.7.1.36). Catalysed by mevalonate kinase: IMZ30_03720.
(5) (R)-5-Phosphomevalonate <=> (R)-5-Diphosphomevalonate. Reaction R03245.
(6) (R)-5-Diphosphomevalonate <=> Isopentenyl diphosphate. ATP + (R)-5-Diphosphomevalonate <=> ADP + Orthophosphate + Isopentenyl diphosphate + CO2 (R01121, EC 4.1.1.33). Catalysed by diphosphomevalonate decarboxylase: mvaD (IMZ30_03725).
(7) Isopentenyl diphosphate <=> Dimethylallyl diphosphate (R01123, EC 5.3.3.2). Catalysed by isopentenyl-diphosphate Delta-isomerase: idi (IMZ30_02120).

Reaction sequence 15 (genes listed for only part of it):
(1) Lycopene <=> delta-Carotene. Reaction R06963.
(2) delta-Carotene <=> alpha-Carotene (R06962, EC 5.5.1.19). Catalysed by lycopene beta-cyclase: IMZ30_02360.
(3) alpha-Carotene <=> Zeinoxanthin. alpha-Carotene + 2 Reduced ferredoxin + H+ + Oxygen <=> Zeinoxanthin + 2 Oxidized ferredoxin + H2O (R07530, EC 1.14.15.24). Catalysed by beta-carotene 3-hydroxylase: IMZ30_02345.
(4) Zeinoxanthin <=> Lutein. Reaction R07531.

Further reactions:
- 3-Oxo-OPC8-CoA <=> OPC6-CoA. OPC6-CoA + Acetyl-CoA <=> CoA + 3-Oxo-OPC8-CoA (R07891, EC 2.3.1.16). Catalysed by acetyl-CoA acyltransferase: IMZ30_01385.
- 3-Oxo-OPC6-CoA <=> OPC4-CoA. OPC4-CoA + Acetyl-CoA <=> CoA + 3-Oxo-OPC6-CoA (R07895, EC 2.3.1.16). Catalysed by acetyl-CoA acyltransferase: IMZ30_01385.
- 3-Oxo-OPC4-CoA <=> (+)-7-Isojasmonic acid CoA. (+)-7-Isojasmonic acid CoA + Acetyl-CoA <=> CoA + 3-Oxo-OPC4-CoA (R07899, EC 2.3.1.16). Catalysed by acetyl-CoA acyltransferase: IMZ30_01385.
- (S)-3-Hydroxy-3-methylglutaryl-CoA <=> (R)-Mevalonate. (R)-Mevalonate + CoA + 2 NAD+ <=> (S)-3-Hydroxy-3-methylglutaryl-CoA + 2 NADH + 2 H+ (R02081, EC 1.1.1.88). Catalysed by hydroxymethylglutaryl-CoA reductase: IMZ30_04665.
- (S)-3-Methyl-2-oxopentanoic acid <=> L-Isoleucine. L-Isoleucine + 2-Oxoglutarate <=> (S)-3-Methyl-2-oxopentanoic acid + L-Glutamate (R02199, EC 2.6.1.42). Catalysed by branched-chain amino acid aminotransferase: IMZ30_01000, IMZ30_08120.
- Glycine <=> L-Serine. 5,10-Methylenetetrahydrofolate + Glycine + H2O <=> Tetrahydrofolate + L-Serine (R00945, EC 2.1.2.1). Catalysed by glycine hydroxymethyltransferase: IMZ30_01315.
- Hydroxypyruvate <=> D-Glycerate. D-Glycerate + NAD+ <=> Hydroxypyruvate + NADH + H+ (R01388, EC 1.1.1.81). Catalysed by glyoxylate/hydroxypyruvate reductase: IMZ30_08495.
- Hydroxypyruvate <=> D-Glycerate. D-Glycerate + NADP+ <=> Hydroxypyruvate + NADPH + H+ (R01392, EC 1.1.1.79, 1.1.1.81). Catalysed by glyoxylate/hydroxypyruvate reductase: IMZ30_08495.
- Glycine <=> Ammonia. Glycine + Tetrahydrofolate + NAD+ <=> 5,10-Methylenetetrahydrofolate + Ammonia + CO2 + NADH + H+ (R01221, EC 1.4.1.27). Catalysed by glycine cleavage system P protein (glycine dehydrogenase): gcvP (IMZ30_07865); dihydrolipoyl dehydrogenase: lpdA (IMZ30_00315), lpdA (IMZ30_01890); glycine cleavage system T protein (aminomethyltransferase): gcvT (IMZ30_09755); glycine cleavage system H protein: gcvH (IMZ30_06690).
- 2-Methoxy-6-all-trans-polyprenyl-1,4-benzoquinol <=> 5-Methoxy-2-methyl-3-(all-trans-polyprenyl)benzene-1,4-diol. S-Adenosyl-L-methionine + 2-Methoxy-6-all-trans-polyprenyl-1,4-benzoquinol <=> S-Adenosyl-L-homocysteine + 5-Methoxy-2-methyl-3-(all-trans-polyprenyl)benzene-1,4-diol (R09737, EC 2.1.1.201). Catalysed by demethylmenaquinone methyltransferase / 2-methoxy-6-polyprenyl-1,4-benzoquinol methylase: ubiE.
- D-Fructose 6-phosphate <=> D-Mannose 6-phosphate. D-Mannose 6-phosphate <=> D-Fructose 6-phosphate (R00772, EC 5.3.1.8). Catalysed by mannose-6-phosphate isomerase: IMZ30_02105.
- D-Mannose 6-phosphate <=> D-Mannose 1-phosphate (R01818, EC 5.4.2.8). Catalysed by phosphomannomutase: glmM (IMZ30_11885).
- D-Mannose 1-phosphate <=> GDP-mannose. GTP + D-Mannose 1-phosphate <=> Diphosphate + GDP-mannose (R00885, EC 2.7.7.13). Catalysed by mannose-1-phosphate guanylyltransferase: IMZ30_07825.
- D-Glyceraldehyde 3-phosphate + Pyruvate <=> 1-Deoxy-D-xylulose 5-phosphate. Pyruvate + D-Glyceraldehyde 3-phosphate <=> 1-Deoxy-D-xylulose 5-phosphate + CO2 (R05636, EC 2.2.1.7). Catalysed by 1-deoxy-D-xylulose-5-phosphate synthase: IMZ30_04340.
- Indoleglycerol phosphate <=> Indole. Indoleglycerol phosphate <=> Indole + D-Glyceraldehyde 3-phosphate (R02340, EC 4.2.1.20). Catalysed by tryptophan synthase alpha chain: IMZ30_00070; tryptophan synthase beta chain: trpB.
- L-Methionine <=> S-Adenosyl-L-methionine. Orthophosphate + Diphosphate + S-Adenosyl-L-methionine <=> ATP + L-Methionine + H2O (R00177, EC 2.5.1.6). Catalysed by S-adenosylmethionine synthetase: IMZ30_02165.
- ADP-glucose <=> Amylose. ADP-glucose + Amylose <=> ADP + Amylose (R02421, EC 2.4.1.21). Catalysed by starch synthase: IMZ30_04005.
- L-Serine <=> O-Acetyl-L-serine. L-Serine + Acetyl-CoA <=> O-Acetyl-L-serine + CoA (R00586, EC 2.3.1.30). Catalysed by serine O-acetyltransferase: IMZ30_01955.
- Ammonia <=> L-Glutamine. ATP + L-Glutamate + Ammonia <=> ADP + Orthophosphate + L-Glutamine (R00253, EC 6.3.1.2). Catalysed by glutamine synthetase: IMZ30_01085.
- L-Glutamine <=> Carbamoyl phosphate. 2 ATP + L-Glutamine + HCO3- + H2O <=> 2 ADP + Orthophosphate + L-Glutamate + Carbamoyl phosphate (R00575, EC 6.3.5.5). Catalysed by carbamoyl-phosphate synthase large subunit: carB (IMZ30_10000); carbamoyl-phosphate synthase small subunit: carA (IMZ30_03145).

The pathway described above: Biosynthesis of secondary metabolites - Psychroflexus sp. ALD_RP9
KEGG pathway psyd01110
Class: Pathway map
